Metabolic pathways - Oceanobacillus oncorhynchi (part 3 of 7)
KEGG pathway oon01100
Organism: Oceanobacillus oncorhynchi (Prokaryotes > Bacteria > Bacilli > Oceanobacillus)
The steps and any description are KEGG's general ones. This genome's genes are matched to them by orthology.

Adenine ribonucleotide biosynthesis, IMP => ADP,ATP (module M00049, complete in this genome):
4. ADP <=> ATP. ATP + NDP <=> ADP + Nucleoside triphosphate (R00331, EC 2.7.4.6). Catalysed by nucleoside-diphosphate kinase: ndk.

Formaldehyde assimilation, ribulose monophosphate pathway (module M00345, complete in this genome):
1. D-Ribulose 5-phosphate + Formaldehyde <=> D-arabino-Hex-3-ulose 6-phosphate (R05338, EC 4.1.2.43). Catalysed by 3-hexulose-6-phosphate synthase: hxlA (NP440_00980), hxlA (NP440_16420).
2. D-arabino-Hex-3-ulose 6-phosphate <=> D-Fructose 6-phosphate (R05339, EC 5.3.1.27). Catalysed by 6-phospho-3-hexuloisomerase: hxlB (NP440_00985), hxlB (NP440_16415), hxlB (NP440_18620).
3. D-Fructose 6-phosphate <=> D-Fructose 1,6-bisphosphate. Reaction R00756 (pfkA, NP440_03630), as in step 3 of module M00001.
4. D-Fructose 1,6-bisphosphate <=> D-Glyceraldehyde 3-phosphate. Reaction R01068 (NP440_21350, NP440_03475, NP440_17630, fba, NP440_21375), as in step 4 of module M00001.

Assimilatory sulfate reduction, sulfate => H2S (module M00176, complete in this genome):
1. Sulfate <=> Adenylyl sulfate. ATP + Sulfate <=> Diphosphate + Adenylyl sulfate (R00529, EC 2.7.7.4). Catalysed by sulfate adenylyltransferase: sat (NP440_10200), sat (NP440_17055).
2. Adenylyl sulfate <=> 3'-Phosphoadenylyl sulfate. ATP + Adenylyl sulfate <=> ADP + 3'-Phosphoadenylyl sulfate (R00509, EC 2.7.1.25). Catalysed by adenylylsulfate kinase: cysC (NP440_10210), cysC (NP440_17045).
3. 3'-Phosphoadenylyl sulfate <=> Sulfite. Thioredoxin + 3'-Phosphoadenylyl sulfate <=> Thioredoxin disulfide + Sulfite + Adenosine 3',5'-bisphosphate (R02021, EC 1.8.4.8). Catalysed by phosphoadenosine phosphosulfate reductase: NP440_17060.
4. Sulfite <=> Hydrogen sulfide. Hydrogen sulfide + 3 NADP+ + 3 H2O <=> Sulfite + 3 NADPH + 3 H+ (R00858, EC 1.8.1.2). Catalysed by sulfite reductase (NADPH) flavoprotein alpha-component: NP440_17040; sulfite reductase (NADPH) hemoprotein beta-component: cysI (NP440_17035).

Betaine biosynthesis, choline => betaine (module M00555, complete in this genome):
1. Choline <=> Betaine aldehyde. Choline + NAD+ <=> Betaine aldehyde + NADH + H+ (R08557, EC 1.1.1.1). Catalysed by choline dehydrogenase: NP440_05905. Alternatively: Choline + NADP+ <=> Betaine aldehyde + NADPH + H+ (R08558, EC 1.1.1.1). Catalysed by choline dehydrogenase: NP440_05905.
2. Betaine aldehyde <=> Betaine. Betaine aldehyde + NAD+ + H2O <=> Betaine + NADH + 2 H+ (R02565, EC 1.2.1.8). Catalysed by betaine-aldehyde dehydrogenase: betB (NP440_05900), NP440_09750. Alternatively: Betaine aldehyde + NADP+ + H2O <=> Betaine + NADPH + 2 H+ (R02566, EC 1.2.1.8). Catalysed by betaine-aldehyde dehydrogenase: betB, NP440_09750.

Glycine cleavage system (module M00621, complete in this genome):
1. Glycine + Lipoylprotein <=> [Protein]-S8-aminomethyldihydrolipoyllysine + CO2 (R03425, EC 1.4.4.2). Catalysed by glycine cleavage system P protein (glycine dehydrogenase) subunit 1: gcvPA (NP440_13930); glycine cleavage system P protein (glycine dehydrogenase) subunit 2: gcvPB (NP440_13925).
2. [Protein]-S8-aminomethyldihydrolipoyllysine + Tetrahydrofolate <=> Dihydrolipoylprotein + 5,10-Methylenetetrahydrofolate + Ammonia (R04125, EC 2.1.2.10). Catalysed by glycine cleavage system T protein (aminomethyltransferase): gcvT (NP440_13935).
3. Dihydrolipoylprotein <=> Lipoylprotein. Dihydrolipoylprotein + NAD+ <=> Lipoylprotein + NADH + H+ (R03815, EC 1.8.1.4). Catalysed by dihydrolipoyl dehydrogenase: lpdA.
4. From the substrate of step 2: Glycine + Tetrahydrofolate <=> Ammonia + 5,10-Methylenetetrahydrofolate. Glycine + Tetrahydrofolate + NAD+ <=> 5,10-Methylenetetrahydrofolate + Ammonia + CO2 + NADH + H+ (R01221, EC 1.4.1.27). Catalysed by glycine cleavage system P protein (glycine dehydrogenase) subunit 1: gcvPA; glycine cleavage system P protein (glycine dehydrogenase) subunit 2: gcvPB; dihydrolipoyl dehydrogenase: lpdA; glycine cleavage system T protein (aminomethyltransferase): gcvT; glycine cleavage system H protein: gcvH (NP440_17130).

Leucine biosynthesis, 2-oxoisovalerate => 2-oxoisocaproate (module M00432, complete in this genome):
1. 3-Methyl-2-oxobutanoic acid + Acetyl-CoA <=> alpha-Isopropylmalate. alpha-Isopropylmalate + CoA <=> Acetyl-CoA + 3-Methyl-2-oxobutanoic acid + H2O (R01213, EC 2.3.3.13). Catalysed by 2-isopropylmalate synthase: NP440_08520.
2. alpha-Isopropylmalate => (2R,3S)-3-Isopropylmalate. alpha-Isopropylmalate <=> 2-Isopropylmaleate + H2O (R03968, EC 4.2.1.33). Catalysed by 3-isopropylmalate/(R)-2-methylmalate dehydratase large subunit: leuC (NP440_18330); 3-isopropylmalate/(R)-2-methylmalate dehydratase small subunit: leuD (NP440_18325). Then: (2R,3S)-3-Isopropylmalate <=> 2-Isopropylmaleate + H2O (R04001, EC 4.2.1.33). Catalysed by 3-isopropylmalate/(R)-2-methylmalate dehydratase large subunit: leuC; 3-isopropylmalate/(R)-2-methylmalate dehydratase small subunit: leuD.
3. (2R,3S)-3-Isopropylmalate <=> 4-Methyl-2-oxopentanoate. (2R,3S)-3-Isopropylmalate + NAD+ <=> (2S)-2-Isopropyl-3-oxosuccinate + NADH + H+ (R04426, EC 1.1.1.85). Catalysed by 3-isopropylmalate dehydrogenase: NP440_05580, leuB (NP440_18335). Then: 4-Methyl-2-oxopentanoate + CO2 <=> (2S)-2-Isopropyl-3-oxosuccinate (R01652). Non-enzymatic.

Fatty acid biosynthesis, initiation (module M00082, complete in this genome):
1. Acetyl-CoA <=> Malonyl-CoA. ATP + Acetyl-CoA + HCO3- <=> ADP + Orthophosphate + Malonyl-CoA (R00742, EC 6.4.1.2). Catalysed by acetyl-CoA carboxylase, biotin carboxylase subunit: NP440_10940, accC (NP440_13820); acetyl-CoA carboxylase carboxyl transferase subunit alpha: accA (NP440_15775); acetyl-CoA carboxylase carboxyl transferase subunit beta: accD (NP440_15780); acetyl-CoA carboxylase biotin carboxyl carrier protein: NP440_10945, accB (NP440_13825).
2. Malonyl-CoA <=> Malonyl-[acyl-carrier protein]. Malonyl-CoA + Acyl-carrier protein <=> CoA + Malonyl-[acyl-carrier protein] (R01626, EC 2.3.1.39). Catalysed by [acyl-carrier-protein] S-malonyltransferase: fabD (NP440_15000).
3. From the substrate of step 1: Acetyl-CoA <=> Acetyl-[acyl-carrier protein]. Reaction R01624. No gene is listed for this step.
4. Acetyl-[acyl-carrier protein] + Malonyl-[acyl-carrier protein] <=> Acetoacetyl-[acp]. Reaction R04355 (NP440_02925, fabF), as in step 1 of module M00083.
- Alternative to steps 3-4: Acetyl-CoA + Malonyl-[acyl-carrier protein] <=> Acetoacetyl-[acp]. Acetyl-CoA + Malonyl-[acyl-carrier protein] <=> Acetoacetyl-[acp] + CoA + CO2 (R10707, EC 2.3.1.180). Catalysed by 3-oxoacyl-[acyl-carrier-protein] synthase III: NP440_09385, NP440_16125.

Glycogen biosynthesis, glucose-1P => glycogen/starch (module M00854, complete in this genome):
1. D-Glucose 1-phosphate <=> UDP-glucose. UTP + D-Glucose 1-phosphate <=> Diphosphate + UDP-glucose (R00289, EC 2.7.7.9). Catalysed by UTP--glucose-1-phosphate uridylyltransferase: galU (NP440_19945).
2. UDP-glucose <=> Amylose. Reaction R00292. No gene is listed for this step.
3. From the substrate of step 1: D-Glucose 1-phosphate <=> ADP-glucose. ATP + D-Glucose 1-phosphate <=> Diphosphate + ADP-glucose (R00948, EC 2.7.7.27). Catalysed by glucose-1-phosphate adenylyltransferase: NP440_03140, glgD (NP440_03145).
4. ADP-glucose <=> Amylose. ADP-glucose + Amylose <=> ADP + Amylose (R02421, EC 2.4.1.21). Catalysed by starch synthase: glgA (NP440_03150).
5. Amylose <=> Starch (R02110, EC 2.4.1.18). Catalysed by 1,4-alpha-glucan branching enzyme: glgB (NP440_03135).

Proline metabolism (module M00972, complete in this genome):
1. L-Ornithine <=> L-Glutamate 5-semialdehyde. L-Ornithine + 2-Oxoglutarate <=> L-Glutamate 5-semialdehyde + L-Glutamate (R00667, EC 2.6.1.13). Catalysed by ornithine--oxo-acid transaminase: NP440_16400.
2. L-Glutamate 5-semialdehyde <=> (S)-1-Pyrroline-5-carboxylate. L-Glutamate 5-semialdehyde <=> (S)-1-Pyrroline-5-carboxylate + H2O (R03314). Non-enzymatic.
3. (S)-1-Pyrroline-5-carboxylate <=> L-Proline. L-Proline + NAD+ <=> (S)-1-Pyrroline-5-carboxylate + NADH + H+ (R01248, EC 1.5.1.2). Catalysed by pyrroline-5-carboxylate reductase: proC (NP440_00070). Alternatively: L-Proline + NADP+ <=> (S)-1-Pyrroline-5-carboxylate + NADPH + H+ (R01251, EC 1.5.1.2). Catalysed by pyrroline-5-carboxylate reductase: proC.
4. L-Proline <=> (S)-1-Pyrroline-5-carboxylate. L-Proline + Quinone <=> (S)-1-Pyrroline-5-carboxylate + Hydroquinone (R01253, EC 1.5.5.2). Catalysed by proline dehydrogenase: NP440_13340.

Thiamine salvage pathway, HMP/HET => TMP (module M00899, complete in this genome):
1. 5-(2-Hydroxyethyl)-4-methylthiazole <=> 4-Methyl-5-(2-phosphooxyethyl)thiazole. ATP + 5-(2-Hydroxyethyl)-4-methylthiazole <=> ADP + 4-Methyl-5-(2-phosphooxyethyl)thiazole (R04448, EC 2.7.1.50). Catalysed by hydroxyethylthiazole kinase: thiM (NP440_04675).
2. New starting compound: 4-Amino-5-hydroxymethyl-2-methylpyrimidine <=> 4-Amino-2-methyl-5-(phosphooxymethyl)pyrimidine. ATP + 4-Amino-5-hydroxymethyl-2-methylpyrimidine <=> ADP + 4-Amino-2-methyl-5-(phosphooxymethyl)pyrimidine (R03471, EC 2.7.1.49). Catalysed by hydroxymethylpyrimidine/phosphomethylpyrimidine kinase: thiD (NP440_04680).
3. 4-Amino-2-methyl-5-(phosphooxymethyl)pyrimidine <=> 4-Amino-5-hydroxymethyl-2-methylpyrimidine diphosphate. ATP + 4-Amino-2-methyl-5-(phosphooxymethyl)pyrimidine <=> ADP + 4-Amino-5-hydroxymethyl-2-methylpyrimidine diphosphate (R04509, EC 2.7.4.7). Catalysed by hydroxymethylpyrimidine/phosphomethylpyrimidine kinase: thiD.
4. 4-Amino-5-hydroxymethyl-2-methylpyrimidine diphosphate + 4-Methyl-5-(2-phosphooxyethyl)thiazole <=> Thiamin monophosphate. 4-Amino-5-hydroxymethyl-2-methylpyrimidine diphosphate + 4-Methyl-5-(2-phosphooxyethyl)thiazole <=> Diphosphate + Thiamin monophosphate (R03223, EC 2.5.1.3). Catalysed by thiamine-phosphate pyrophosphorylase: thiE (NP440_04670).

C10-C20 isoprenoid biosynthesis, bacteria (module M00364, complete in this genome):
1. Dimethylallyl diphosphate + Isopentenyl diphosphate <=> Geranyl diphosphate. Dimethylallyl diphosphate + Isopentenyl diphosphate <=> Diphosphate + Geranyl diphosphate (R01658, EC 2.5.1.1). Catalysed by geranylgeranyl diphosphate synthase, type II: NP440_13790.
2. Geranyl diphosphate + Isopentenyl diphosphate <=> trans,trans-Farnesyl diphosphate. Geranyl diphosphate + Isopentenyl diphosphate <=> Diphosphate + trans,trans-Farnesyl diphosphate (R02003, EC 2.5.1.10). Catalysed by geranylgeranyl diphosphate synthase, type II: NP440_13790.
3. trans,trans-Farnesyl diphosphate + Isopentenyl diphosphate <=> Geranylgeranyl diphosphate. trans,trans-Farnesyl diphosphate + Isopentenyl diphosphate <=> Diphosphate + Geranylgeranyl diphosphate (R02061, EC 2.5.1.29). Catalysed by geranylgeranyl diphosphate synthase, type II: NP440_13790.

Proline biosynthesis, glutamate => proline (module M00015, complete in this genome):
1. L-Glutamate <=> L-Glutamyl 5-phosphate. ATP + L-Glutamate <=> ADP + L-Glutamyl 5-phosphate (R00239, EC 2.7.2.11). Catalysed by glutamate 5-kinase: proB (NP440_10595).
2. L-Glutamyl 5-phosphate <=> L-Glutamate 5-semialdehyde. L-Glutamate 5-semialdehyde + Orthophosphate + NADP+ <=> L-Glutamyl 5-phosphate + NADPH + H+ (R03313, EC 1.2.1.41). Catalysed by glutamate-5-semialdehyde dehydrogenase: NP440_10600.
3. L-Glutamate 5-semialdehyde <=> (S)-1-Pyrroline-5-carboxylate. L-Glutamate 5-semialdehyde <=> (S)-1-Pyrroline-5-carboxylate + H2O (R03314). Non-enzymatic.
4. (S)-1-Pyrroline-5-carboxylate <=> L-Proline. Reaction R01251 (proC), as in step 3 of module M00972.

Arginine biosynthesis, ornithine => arginine (module M00844, complete in this genome):
1. Carbamoyl phosphate + L-Ornithine <=> L-Citrulline. Carbamoyl phosphate + L-Ornithine <=> Orthophosphate + L-Citrulline (R01398, EC 2.1.3.3). Catalysed by ornithine carbamoyltransferase: argF (NP440_04615).
2. L-Citrulline + L-Aspartate <=> N-(L-Arginino)succinate. ATP + L-Citrulline + L-Aspartate <=> AMP + Diphosphate + N-(L-Arginino)succinate (R01954, EC 6.3.4.5). Catalysed by argininosuccinate synthase: NP440_20865.
3. N-(L-Arginino)succinate <=> L-Arginine + Fumarate. N-(L-Arginino)succinate <=> Fumarate + L-Arginine (R01086, EC 4.3.2.1). Catalysed by argininosuccinate lyase: argH (NP440_20860).

Lipoic acid biosynthesis, animals and bacteria, octanoyl-ACP => dihydrolipoyl-H => dihydrolipoyl-E2 (module M00883, complete in this genome):
1. Octanoyl-[acp] <=> [Glycine cleavage system H]-N6-octanoyl-L-lysine. Octanoyl-[acp] + Glycine cleavage system H <=> [Glycine cleavage system H]-N6-octanoyl-L-lysine + Acyl-carrier protein (R12428, EC 2.3.1.181). Catalysed by lipoyl(octanoyl) transferase: NP440_15205.
2. [Glycine cleavage system H]-N6-octanoyl-L-lysine <=> Dihydrolipoylprotein. [Glycine cleavage system H]-N6-octanoyl-L-lysine + [Fe-S] cluster scaffold protein carrying a [4Fe-4S]2+ cluster + 2 S-Adenosyl-L-methionine + 2 Reduced [2Fe-2S] ferredoxin + 8 H+ <=> Dihydrolipoylprotein + [Fe-S] cluster scaffold protein + 2 Hydrogen sulfide + 4 Fe2+ + 2 L-Methionine + 2 5'-Deoxyadenosine + 2 Oxidized [2Fe-2S] ferredoxin (R12424, EC 2.8.1.8). Catalysed by lipoyl synthase: lipA (NP440_15200).
3. Dihydrolipoylprotein <=> Enzyme N6-(dihydrolipoyl)lysine. Dihydrolipoylprotein + Lipoyl-carrier protein E2 <=> Glycine cleavage system H + Enzyme N6-(dihydrolipoyl)lysine (R12432, EC 2.3.1.204). Catalysed by lipoyl-[GcvH]:protein N-lipoyltransferase: NP440_20430.

Cysteine biosynthesis, serine => cysteine (module M00021, complete in this genome):
1. L-Serine <=> O-Acetyl-L-serine. L-Serine + Acetyl-CoA <=> O-Acetyl-L-serine + CoA (R00586, EC 2.3.1.30). Catalysed by serine O-acetyltransferase: cysE (NP440_00555).
2. O-Acetyl-L-serine + Hydrogen sulfide <=> L-Cysteine. O-Acetyl-L-serine + Hydrogen sulfide <=> L-Cysteine + Acetate (R00897, EC 2.5.1.47). Catalysed by cysteine synthase: cysK (NP440_00415), cysK (NP440_10990).

UDP-Gal biosynthesis, Gal => UDP-Gal (module M00554, complete in this genome):
1. alpha-D-Galactose <=> alpha-D-Galactose 1-phosphate. ATP + alpha-D-Galactose <=> ADP + alpha-D-Galactose 1-phosphate (R01092, EC 2.7.1.6). Catalysed by galactokinase: NP440_03295.
2. alpha-D-Galactose 1-phosphate <=> UDP-alpha-D-galactose. UDP-glucose + alpha-D-Galactose 1-phosphate <=> D-Glucose 1-phosphate + UDP-alpha-D-galactose (R00955, EC 2.7.7.12). Catalysed by UDPglucose--hexose-1-phosphate uridylyltransferase: galT (NP440_03285).

Phosphate acetyltransferase-acetate kinase pathway, acetyl-CoA => acetate (module M00579, complete in this genome):
1. Acetyl-CoA <=> Acetyl phosphate. Acetyl-CoA + Orthophosphate <=> CoA + Acetyl phosphate (R00230, EC 2.3.1.8). Catalysed by phosphate acetyltransferase: pta (NP440_20435).
2. Acetyl phosphate <=> Acetate. ATP + Acetate <=> ADP + Acetyl phosphate (R00315, EC 2.7.2.1). Catalysed by acetate kinase: NP440_15845.

Tetrahydrofolate biosynthesis, GTP => THF (module M00126, partly present):
1. GTP <=> Formamidopyrimidine nucleoside triphosphate. Reaction R00428 (folE2), as in step 1 of module M00988.
2. Formamidopyrimidine nucleoside triphosphate <=> 2,5-Diaminopyrimidine nucleoside triphosphate. Reaction R05046 (folE2), as in step 2 of module M00988.
3. 2,5-Diaminopyrimidine nucleoside triphosphate <=> 2,5-Diamino-6-(5'-triphosphoryl-3',4'-trihydroxy-2'-oxopentyl)-amino-4-oxopyrimidine. Reaction R05048 (folE2), as in step 3 of module M00988.
4. 2,5-Diamino-6-(5'-triphosphoryl-3',4'-trihydroxy-2'-oxopentyl)-amino-4-oxopyrimidine <=> 7,8-Dihydroneopterin 3'-triphosphate. Reaction R04639 (folE2), as in step 4 of module M00988.
5. 7,8-Dihydroneopterin 3'-triphosphate <=> Dihydroneopterin phosphate. Reaction R04638. No gene is listed for this step.
6. Dihydroneopterin phosphate <=> 7,8-Dihydroneopterin. Reaction R04621. No gene is listed for this step.
- Alternative to steps 5-6: 7,8-Dihydroneopterin 3'-triphosphate <=> 7,8-Dihydroneopterin. 7,8-Dihydroneopterin 3'-triphosphate + 3 H2O <=> 7,8-Dihydroneopterin + 3 Orthophosphate (R04620, EC 3.1.3.1). Catalysed by alkaline phosphatase: NP440_02160.
7. 7,8-Dihydroneopterin <=> 6-(Hydroxymethyl)-7,8-dihydropterin. 7,8-Dihydroneopterin <=> Glycolaldehyde + 6-(Hydroxymethyl)-7,8-dihydropterin (R03504, EC 4.1.2.25). Catalysed by 7,8-dihydroneopterin aldolase/epimerase/oxygenase: folB (NP440_00425).
8. 6-(Hydroxymethyl)-7,8-dihydropterin <=> 6-Hydroxymethyl-7,8-dihydropterin diphosphate. ATP + 6-(Hydroxymethyl)-7,8-dihydropterin <=> AMP + 6-Hydroxymethyl-7,8-dihydropterin diphosphate (R03503, EC 2.7.6.3). Catalysed by 2-amino-4-hydroxy-6-hydroxymethyldihydropteridine diphosphokinase: folK (NP440_00430).
9. From the product of step 7: 6-(Hydroxymethyl)-7,8-dihydropterin <=> Dihydropteroate. 6-(Hydroxymethyl)-7,8-dihydropterin + 4-Aminobenzoate <=> Dihydropteroate + H2O (R03066, EC 2.5.1.15). Catalysed by dihydropteroate synthase: folP (NP440_00420).
10. From the product of step 8: 6-Hydroxymethyl-7,8-dihydropterin diphosphate <=> Dihydropteroate. 6-Hydroxymethyl-7,8-dihydropterin diphosphate + 4-Aminobenzoate <=> Diphosphate + Dihydropteroate (R03067, EC 2.5.1.15). Catalysed by dihydropteroate synthase: folP.
11. Dihydropteroate <=> Dihydrofolate. Reaction R02237. No gene is listed for this step.
12. Dihydrofolate <=> Tetrahydrofolate. Tetrahydrofolate + NAD+ <=> Dihydrofolate + NADH + H+ (R00936, EC 1.5.1.3). Catalysed by dihydrofolate reductase: NP440_11870. Alternatively: Tetrahydrofolate + NADP+ <=> Dihydrofolate + NADPH + H+ (R00939, EC 1.5.1.3). Catalysed by dihydrofolate reductase: NP440_11870.

Heme biosynthesis, plants and bacteria, glutamate => heme (module M00121, partly present):
1. L-Glutamate <=> L-Glutamyl-tRNA(Glu). tRNA(Glu) + L-Glutamate + ATP <=> L-Glutamyl-tRNA(Glu) + Diphosphate + AMP (R05578, EC 6.1.1.24). Catalysed by nondiscriminating glutamyl-tRNA synthetase: gltX (NP440_00550).
2. L-Glutamyl-tRNA(Glu) <=> (S)-4-Amino-5-oxopentanoate. Reaction R04109 (hemA), as in step 1 of module M00926.
3. (S)-4-Amino-5-oxopentanoate <=> 5-Aminolevulinate. Reaction R02272 (NP440_08980, hemL), as in step 2 of module M00926.
4. 5-Aminolevulinate <=> Porphobilinogen. Reaction R00036 (hemB), as in step 3 of module M00926.
5. Porphobilinogen <=> Hydroxymethylbilane. Reaction R00084 (hemC), as in step 4 of module M00926.
6. Hydroxymethylbilane <=> Uroporphyrinogen III. Reaction R03165 (cobA), as in step 5 of module M00926.
7. Uroporphyrinogen III <=> Coproporphyrinogen III. Reaction R03197 (hemE), as in step 6 of module M00926.
8. Coproporphyrinogen III <=> Protoporphyrinogen IX. Reaction R03220 or R06895. No gene is listed for this step.
9. Protoporphyrinogen IX <=> Protoporphyrin. Protoporphyrinogen IX + 3 Oxygen <=> Protoporphyrin + 3 Hydrogen peroxide (R03222, EC 1.3.3.4). Catalysed by protoporphyrinogen/coproporphyrinogen III oxidase: hemY.
10. Protoporphyrin <=> Heme. Protoporphyrin + Fe2+ <=> Heme + 2 H+ (R00310, EC 4.98.1.1). Catalysed by protoporphyrin/coproporphyrin ferrochelatase: hemH.

Reductive citrate cycle (Arnon-Buchanan cycle) (module M00173, partly present):
1. Acetyl-CoA <=> Pyruvate. Reaction R01196 or R10866. No gene is listed for this step.
2. Pyruvate <=> Phosphoenolpyruvate. ATP + Pyruvate + Orthophosphate <=> AMP + Phosphoenolpyruvate + Diphosphate (R00206, EC 2.7.9.1). Catalysed by pyruvate, orthophosphate dikinase: ppdK (NP440_09820).
3. Phosphoenolpyruvate <=> Oxaloacetate. Reaction R00345. No gene is listed for this step.
- Alternative to steps 2-3: Pyruvate <=> Oxaloacetate. ATP + Pyruvate + HCO3- <=> ADP + Orthophosphate + Oxaloacetate (R00344, EC 6.4.1.1). Catalysed by pyruvate carboxylase: pyc (NP440_15460).
4. Oxaloacetate <=> (S)-Malate. Reaction R00342 (mdh), as in step 10 of module M00009.
5. (S)-Malate <=> Fumarate. Reaction R01082 (NP440_17375, NP440_17370, fumC), as in step 9 of module M00009.
6. Fumarate <=> Succinate. Reaction R02164 (sdhA, sdhB, NP440_13010), as in step 8 of module M00009.
7. Succinate <=> Succinyl-CoA. Reaction R00405 (sucD, sucC), as in step 7 of module M00009.
8. Succinyl-CoA <=> 2-Oxoglutarate. Reaction R01197. No gene is listed for this step.
9. 2-Oxoglutarate <=> Isocitrate. Reaction R00267 (icd), as in step 3 of module M00009.
10. Isocitrate <=> cis-Aconitate. Reaction R01900 (NP440_05875, acnA), as in step 2 of module M00009.
11. cis-Aconitate <=> Citrate. Reaction R01325 (NP440_05875, acnA), as in step 2 of module M00009.
12. Citrate <=> (3S)-Citryl-CoA. Reaction R01322. No gene is listed for this step.
13. (3S)-Citryl-CoA <=> Oxaloacetate + Acetyl-CoA. Reaction R00354. No gene is listed for this step.

Menaquinone biosynthesis, chorismate (+ polyprenyl-PP) => menaquinol (module M00116, partly present):
1. Chorismate <=> Isochorismate (R01717, EC 5.4.4.2). Catalysed by menaquinone-specific isochorismate synthase: NP440_16655.
2. Isochorismate <=> 2-Succinyl-5-enolpyruvyl-6-hydroxy-3-cyclohexene-1-carboxylate. Isochorismate + 2-Oxoglutarate <=> 2-Succinyl-5-enolpyruvyl-6-hydroxy-3-cyclohexene-1-carboxylate + CO2 (R08165, EC 2.2.1.9). Catalysed by 2-succinyl-5-enolpyruvyl-6-hydroxy-3-cyclohexene-1-carboxylate synthase: menD (NP440_16650).
3. 2-Succinyl-5-enolpyruvyl-6-hydroxy-3-cyclohexene-1-carboxylate <=> (1R,6R)-6-Hydroxy-2-succinylcyclohexa-2,4-diene-1-carboxylate. 2-Succinyl-5-enolpyruvyl-6-hydroxy-3-cyclohexene-1-carboxylate <=> (1R,6R)-6-Hydroxy-2-succinylcyclohexa-2,4-diene-1-carboxylate + Pyruvate (R08166, EC 4.2.99.20). Catalysed by 2-succinyl-6-hydroxy-2,4-cyclohexadiene-1-carboxylate synthase: menH (NP440_16645).
4. (1R,6R)-6-Hydroxy-2-succinylcyclohexa-2,4-diene-1-carboxylate <=> 2-Succinylbenzoate. 2-Succinylbenzoate + H2O <=> (1R,6R)-6-Hydroxy-2-succinylcyclohexa-2,4-diene-1-carboxylate (R04031, EC 4.2.1.113). Catalysed by o-succinylbenzoate synthase: menC (NP440_18645), menC (NP440_22005).
5. 2-Succinylbenzoate <=> 2-Succinylbenzoyl-CoA. ATP + 2-Succinylbenzoate + CoA <=> AMP + Diphosphate + 2-Succinylbenzoyl-CoA (R04030, EC 6.2.1.26). Catalysed by o-succinylbenzoate---CoA ligase: NP440_16635.
6. 2-Succinylbenzoyl-CoA <=> 1,4-Dihydroxy-2-naphthoyl-CoA. 2-Succinylbenzoyl-CoA <=> 1,4-Dihydroxy-2-naphthoyl-CoA + H2O (R07263, EC 4.1.3.36). Catalysed by naphthoate synthase: menB (NP440_16640).
7. 1,4-Dihydroxy-2-naphthoyl-CoA <=> 1,4-Dihydroxy-2-naphthoate. Reaction R07262. No gene is listed for this step.
8. 1,4-Dihydroxy-2-naphthoate + all-trans-Polyprenyl diphosphate <=> Demethylmenaquinol. all-trans-Polyprenyl diphosphate + 1,4-Dihydroxy-2-naphthoate <=> Demethylmenaquinol + Diphosphate + CO2 (R10757, EC 2.5.1.74). Catalysed by 1,4-dihydroxy-2-naphthoate polyprenyltransferase: NP440_16660.
9. Demethylmenaquinol <=> Menaquinol. Demethylmenaquinol + S-Adenosyl-L-methionine <=> Menaquinol + S-Adenosyl-L-homocysteine (R09736, EC 2.1.1.163). Catalysed by demethylmenaquinone methyltransferase / 2-methoxy-6-polyprenyl-1,4-benzoquinol methylase: menG (NP440_12095).

Methionine biosynthesis, aspartate => homoserine => methionine (module M00017, partly present):
1. L-Aspartate <=> 4-Phospho-L-aspartate. Reaction R00480 (NP440_12490, dapG), as in step 1 of module M00525.
2. 4-Phospho-L-aspartate <=> L-Aspartate 4-semialdehyde. Reaction R02291 (NP440_14575), as in step 2 of module M00525.
3. L-Aspartate 4-semialdehyde <=> L-Homoserine. Reaction R01773 (NP440_04640), as in step 3 of module M00018. Alternatively: Reaction R01775 (NP440_04640), as in step 3 of module M00018.
4. L-Homoserine <=> O-Succinyl-L-homoserine. Succinyl-CoA + L-Homoserine <=> CoA + O-Succinyl-L-homoserine (R01777, EC 2.3.1.46). Catalysed by homoserine O-succinyltransferase/O-acetyltransferase: metA (NP440_04470).
5. O-Succinyl-L-homoserine <=> L-Cystathionine. O-Succinyl-L-homoserine + L-Cysteine <=> L-Cystathionine + Succinate (R03260, EC 2.5.1.48). Catalysed by cystathionine gamma-synthase: NP440_06630, NP440_13295.
6. From the product of step 3: L-Homoserine <=> O-Phospho-L-homoserine. Reaction R01771 (thrB), as in step 4 of module M00018.
7. O-Phospho-L-homoserine <=> L-Cystathionine. Reaction R13363. No gene is listed for this step.
8. L-Cystathionine <=> L-Homocysteine. L-Cystathionine + H2O <=> L-Homocysteine + Ammonia + Pyruvate (R01286, EC 4.4.1.13). Catalysed by cysteine-S-conjugate beta-lyase: NP440_16700.
9. L-Homocysteine <=> L-Methionine. Reaction R00946 or R04405. No gene is listed for this step.

Pimeloyl-ACP biosynthesis, BioC-BioH pathway, malonyl-ACP => pimeloyl-ACP (module M00572, partly present):
1. Malonyl-[acyl-carrier protein] <=> Malonyl-[acp] methyl ester. Reaction R09543. No gene is listed for this step.
2. Malonyl-[acp] methyl ester <=> 3-Ketoglutaryl-[acp] methyl ester. Malonyl-[acp] methyl ester + Malonyl-[acyl-carrier protein] <=> 3-Ketoglutaryl-[acp] methyl ester + CO2 + Acyl-carrier protein (R10115, EC 2.3.1.179). Catalysed by 3-oxoacyl-[acyl-carrier-protein] synthase II: NP440_02925, fabF.
3. 3-Ketoglutaryl-[acp] methyl ester <=> 3-Hydroxyglutaryl-[acp] methyl ester. 3-Ketoglutaryl-[acp] methyl ester + NADPH + H+ <=> 3-Hydroxyglutaryl-[acp] methyl ester + NADP+ (R10116, EC 1.1.1.100). Catalysed by 3-oxoacyl-[acyl-carrier protein] reductase: NP440_04840, NP440_14535, fabG, NP440_18090, NP440_18130, NP440_18935.
4. 3-Hydroxyglutaryl-[acp] methyl ester <=> Enoylglutaryl-[acp] methyl ester. 3-Hydroxyglutaryl-[acp] methyl ester <=> Enoylglutaryl-[acp] methyl ester + H2O (R10117, EC 4.2.1.59). Catalysed by 3-hydroxyacyl-[acyl-carrier-protein] dehydratase: fabZ.
5. Enoylglutaryl-[acp] methyl ester <=> Glutaryl-[acp] methyl ester. Enoylglutaryl-[acp] methyl ester + NADPH + H+ <=> Glutaryl-[acp] methyl ester + NADP+ (R10118, EC 1.3.1.10). Catalysed by enoyl-[acyl-carrier protein] reductase I: fabI.
6. Glutaryl-[acp] methyl ester <=> 3-Ketopimeloyl-[acp] methyl ester. Glutaryl-[acp] methyl ester + Malonyl-[acyl-carrier protein] <=> 3-Ketopimeloyl-[acp] methyl ester + CO2 + Acyl-carrier protein (R10119, EC 2.3.1.179). Catalysed by 3-oxoacyl-[acyl-carrier-protein] synthase II: NP440_02925, fabF.
7. 3-Ketopimeloyl-[acp] methyl ester <=> 3-Hydroxypimeloyl-[acp] methyl ester. 3-Ketopimeloyl-[acp] methyl ester + NADPH + H+ <=> 3-Hydroxypimeloyl-[acp] methyl ester + NADP+ (R10120, EC 1.1.1.100). Catalysed by 3-oxoacyl-[acyl-carrier protein] reductase: NP440_04840, NP440_14535, fabG, NP440_18090, NP440_18130, NP440_18935.
8. 3-Hydroxypimeloyl-[acp] methyl ester <=> Enoylpimeloyl-[acp] methyl ester. 3-Hydroxypimeloyl-[acp] methyl ester <=> Enoylpimeloyl-[acp] methyl ester + H2O (R10121, EC 4.2.1.59). Catalysed by 3-hydroxyacyl-[acyl-carrier-protein] dehydratase: fabZ.
9. Enoylpimeloyl-[acp] methyl ester <=> Pimeloyl-[acyl-carrier protein] methyl ester. Enoylpimeloyl-[acp] methyl ester + NADPH + H+ <=> Pimeloyl-[acyl-carrier protein] methyl ester + NADP+ (R10122, EC 1.3.1.10). Catalysed by enoyl-[acyl-carrier protein] reductase I: fabI.
10. Pimeloyl-[acyl-carrier protein] methyl ester <=> Pimeloyl-[acyl-carrier protein]. Reaction R09725. No gene is listed for this step.

Thiamine biosynthesis, prokaryotes, AIR (+ DXP/glycine) => TMP/TPP (module M00895, partly present):
1. Sulfur-carrier protein <=> Adenylyl-[sulfur-carrier protein]. Sulfur-carrier protein + ATP <=> Adenylyl-[sulfur-carrier protein] + Diphosphate (R07459, EC 2.7.7.73). Catalysed by sulfur carrier protein ThiS adenylyltransferase: NP440_02135.
2. Adenylyl-[sulfur-carrier protein] <=> Thiocarboxy-[sulfur-carrier protein]. [Enzyme]-S-sulfanylcysteine + Adenylyl-[sulfur-carrier protein] + Reduced acceptor <=> AMP + Thiocarboxy-[sulfur-carrier protein] + [Enzyme]-cysteine + Acceptor (R07461, EC 2.8.1.4). Catalysed by tRNA uracil 4-sulfurtransferase: thiI (NP440_15890).
3. New starting compound: Glycine <=> Iminoglycine. Glycine + Oxygen <=> Iminoglycine + Hydrogen peroxide (R07463, EC 1.4.3.19). Catalysed by glycine oxidase: thiO (NP440_02120).
4. 1-Deoxy-D-xylulose 5-phosphate + Iminoglycine + Thiocarboxy-[sulfur-carrier protein] <=> 2-[(2R,5Z)-2-Carboxy-4-methylthiazol-5(2H)-ylidene]ethyl phosphate. 1-Deoxy-D-xylulose 5-phosphate + Iminoglycine + Thiocarboxy-[sulfur-carrier protein] <=> 2-[(2R,5Z)-2-Carboxy-4-methylthiazol-5(2H)-ylidene]ethyl phosphate + Sulfur-carrier protein + 2 H2O (R10247, EC 2.8.1.10). Catalysed by thiazole synthase: NP440_02130.
5. 2-[(2R,5Z)-2-Carboxy-4-methylthiazol-5(2H)-ylidene]ethyl phosphate <=> 2-(2-Carboxy-4-methylthiazol-5-yl)ethyl phosphate. Reaction R09977. No gene is listed for this step.
6. New starting compound: Aminoimidazole ribotide <=> 4-Amino-2-methyl-5-(phosphooxymethyl)pyrimidine. Reaction R03472. No gene is listed for this step.
7. 4-Amino-2-methyl-5-(phosphooxymethyl)pyrimidine <=> 4-Amino-5-hydroxymethyl-2-methylpyrimidine diphosphate. Reaction R04509 (thiD), as in step 3 of module M00899.
8. 4-Amino-5-hydroxymethyl-2-methylpyrimidine diphosphate + 2-(2-Carboxy-4-methylthiazol-5-yl)ethyl phosphate <=> Thiamin monophosphate. 4-Amino-5-hydroxymethyl-2-methylpyrimidine diphosphate + 2-(2-Carboxy-4-methylthiazol-5-yl)ethyl phosphate <=> Thiamin monophosphate + Diphosphate + CO2 (R10712, EC 2.5.1.3). Catalysed by thiamine-phosphate pyrophosphorylase: thiE.
9. Thiamin monophosphate <=> Thiamin diphosphate. ATP + Thiamin monophosphate <=> ADP + Thiamin diphosphate (R00617, EC 2.7.4.16). Catalysed by thiamine-monophosphate kinase: thiL (NP440_06030).

Pyrimidine degradation, uracil => beta-alanine, thymine => 3-aminoisobutanoate (module M00046, partly present):
1. Uracil <=> 5,6-Dihydrouracil. 5,6-Dihydrouracil + NAD+ <=> Uracil + NADH + H+ (R00977, EC 1.3.1.1). Catalysed by dihydropyrimidine dehydrogenase (NAD+) subunit PreA: preA (NP440_05020).
2. 5,6-Dihydrouracil <=> 3-Ureidopropionate. 5,6-Dihydrouracil + H2O <=> 3-Ureidopropionate (R02269, EC 3.5.2.2). Catalysed by dihydropyrimidinase: hydA (NP440_05025).
3. 3-Ureidopropionate <=> beta-Alanine. 3-Ureidopropionate + H2O <=> beta-Alanine + CO2 + Ammonia (R00905, EC 3.5.1.6). Catalysed by beta-ureidopropionase / N-carbamoyl-L-amino-acid hydrolase: NP440_05040.
4. New starting compound: Thymine <=> (R)-5,6-Dihydrothymine. (R)-5,6-Dihydrothymine + NAD+ <=> Thymine + NADH + H+ (R11026, EC 1.3.1.1). Catalysed by dihydropyrimidine dehydrogenase (NAD+) subunit PreA: preA.
5. (R)-5,6-Dihydrothymine <=> (R)-3-Ureidoisobutyrate. (R)-5,6-Dihydrothymine + H2O <=> (R)-3-Ureidoisobutyrate (R03055, EC 3.5.2.2). Catalysed by dihydropyrimidinase: hydA.
6. (R)-3-Ureidoisobutyrate <=> (R)-3-Amino-2-methylpropanoate. (R)-3-Ureidoisobutyrate + H2O <=> (R)-3-Amino-2-methylpropanoate + CO2 + Ammonia (R04666, EC 3.5.1.6). Catalysed by beta-ureidopropionase / N-carbamoyl-L-amino-acid hydrolase: NP440_05040.

De novo pyrimidine biosynthesis, glutamine (+ PRPP) => UMP (module M00051, partly present):
1. L-Glutamine <=> Carbamoyl phosphate. 2 ATP + L-Glutamine + HCO3- + H2O <=> 2 ADP + Orthophosphate + L-Glutamate + Carbamoyl phosphate (R00575, EC 6.3.5.5). Catalysed by carbamoyl-phosphate synthase large subunit: carB (NP440_10715), carB (NP440_15165); carbamoyl-phosphate synthase small subunit: NP440_15170.
2. Carbamoyl phosphate <=> N-Carbamoyl-L-aspartate. Carbamoyl phosphate + L-Aspartate <=> Orthophosphate + N-Carbamoyl-L-aspartate (R01397, EC 2.1.3.2). Catalysed by aspartate carbamoyltransferase catalytic subunit: NP440_15180.
3. N-Carbamoyl-L-aspartate <=> (S)-Dihydroorotate. (S)-Dihydroorotate + H2O <=> N-Carbamoyl-L-aspartate (R01993, EC 3.5.2.3). Catalysed by dihydroorotase: NP440_15175, NP440_21180, NP440_21830.
4. (S)-Dihydroorotate <=> Orotate. (S)-Dihydroorotate + NAD+ <=> Orotate + H+ + NADH (R01869, EC 1.3.1.14). Catalysed by dihydroorotate dehydrogenase electron transfer subunit: NP440_15160; dihydroorotate dehydrogenase (NAD+) catalytic subunit: NP440_15155.
